iCTH665 (maranasgroup/iCTH669): Transport, extracellular
Organism: an organism or community that the file does not name
8 reactions and 15 genes.
The model file names no subsystems; reactions are grouped by the subsystem or pathway that their identifiers have in BiGG, VMH, KEGG or MetaCyc, so a group may be only a fragment of its pathway.

1. H2O transport via diffusion
   H2O_e [extracellular space] <=> H2O_c [cytosol]

2. ATPase, EC 3.6.1.3, 3.6.1.5, 3.6.1.8, 3.6.1.15, 7.1.2.2
   ATP_c [cytosol] + H2O_c [cytosol] + H plus c [cytosol] => ADP_c [cytosol] + 2 H plus e [extracellular space] + Phosphate_c [cytosol]
   Genes: GenBank_ATP_synthase_F1,_alpha_subunit_Clo1313_0193 or GenBank_ATP_synthase_F1,_beta_subunit_Clo1313_0195 or GenBank_H+transporting_two__sector_ATPase_alpha/beta_subunit_central_region_Clo1313_2940 or GenBank_V__type_ATPase_116_kDa_subunit_Clo1313_2935 or GenBank_H+transporting_two__sector_ATPase_E_subunit_Clo1313_2937 or GenBank_H+transporting_two__sector_ATPase_alpha/beta_subunit_central_region_Clo1313_2941 or GenBank_non__canonical_purine_NTP_pyrophosphatase,_rdgB/HAM1_family_Clo1313_2044 or GenBank_hypothetical_protein_Clo1313_2934 or GenBank_ATPase_associated_with_various_cellular_activities_AAA_3_Clo1313_1159 or GenBank_GTP__binding_protein_YchF_Clo1313_1342 or GenBank_ATPase_associated_with_various_cellular_activities_AAA_3_Clo1313_1076 or GenBank_AAA_ATPase_central_domain_protein_Clo1313_2950 or GenBank_ATPase_associated_with_various_cellular_activities_AAA_3_Clo1313_1976

3. Citrate reversible transport via abc system
   ATP_c [cytosol] + Citrate_c [extracellular space] + H2O_c [cytosol] <=> ADP_c [cytosol] + Citrate_c [cytosol] + H plus c [cytosol] + Phosphate_c [cytosol]
   Genes: GenBank_Citrate_transporter_Clo1313_0682

4. CO2 transporter via diffusion
   CO2_e [extracellular space] <=> CO2_c [cytosol]

5. Isobutyl alcohol transport extracellular
   Isobutyl alcohol c [cytosol] <=> Isobutyl alcohol e [extracellular space]

6. Xylitol transport via passive diffusion
   Xylitol_e [extracellular space] <=> Xylitol_c [cytosol]

7. Ethanol transport via diffusion
   Ethanol_c [cytosol] <=> Ethanol_e [extracellular space]

8. sodium/calcium antiport
   Ca2 plus e [extracellular space] + Na plus c [cytosol] <=> Ca2 plus c [cytosol] + Na plus e [extracellular space]
   Genes: GenBank_sodium/calcium_exchanger_membrane_region_Clo1313_0724

Genes: GenBank_ATP_synthase_F1,_alpha_subunit_Clo1313_0193, GenBank_ATP_synthase_F1,_beta_subunit_Clo1313_0195, GenBank_H+transporting_two__sector_ATPase_alpha/beta_subunit_central_region_Clo1313_2940, GenBank_V__type_ATPase_116_kDa_subunit_Clo1313_2935, GenBank_H+transporting_two__sector_ATPase_E_subunit_Clo1313_2937, GenBank_H+transporting_two__sector_ATPase_alpha/beta_subunit_central_region_Clo1313_2941, GenBank_non__canonical_purine_NTP_pyrophosphatase,_rdgB/HAM1_family_Clo1313_2044, GenBank_hypothetical_protein_Clo1313_2934, GenBank_ATPase_associated_with_various_cellular_activities_AAA_3_Clo1313_1159, GenBank_GTP__binding_protein_YchF_Clo1313_1342, GenBank_ATPase_associated_with_various_cellular_activities_AAA_3_Clo1313_1076, GenBank_AAA_ATPase_central_domain_protein_Clo1313_2950, GenBank_ATPase_associated_with_various_cellular_activities_AAA_3_Clo1313_1976, GenBank_Citrate_transporter_Clo1313_0682, GenBank_sodium/calcium_exchanger_membrane_region_Clo1313_0724